A KEGG organism pathway
Organism: Thermococcus celer (Prokaryotes > Archaea > Methanobacteriota > Thermococcus)
Derived from the reference map by orthology, which does not show that the pathway is active here.
Only part of this genome's gene assignments is listed here. (part 1 of 3)

## Reaction sequence 1
1. alpha-D-Glucose <=> alpha-D-Glucose 6-phosphate. alpha-D-Glucose + ADP <=> alpha-D-Glucose 6-phosphate + AMP (R09085, EC 2.7.1.147). Catalysed by ADP-dependent phosphofructokinase/glucokinase: A3L02_00520, A3L02_03710.
2. alpha-D-Glucose 6-phosphate <=> D-Fructose 6-phosphate (R13199, EC 5.3.1.9). Catalysed by glucose-6-phosphate isomerase, archaeal: A3L02_00515.
3. D-Fructose 6-phosphate <=> D-Fructose 1,6-bisphosphate. ADP + D-Fructose 6-phosphate <=> AMP + D-Fructose 1,6-bisphosphate (R05805, EC 2.7.1.146). Catalysed by ADP-dependent phosphofructokinase/glucokinase: A3L02_00520, A3L02_03710.
4. D-Fructose 1,6-bisphosphate <=> Glycerone phosphate + D-Glyceraldehyde 3-phosphate (R01068, EC 4.1.2.13). Catalysed by fructose 1,6-bisphosphate aldolase/phosphatase: A3L02_06470; fructose-bisphosphate aldolase, class I: A3L02_03020.
5. Glycerone phosphate <=> D-Glyceraldehyde 3-phosphate. D-Glyceraldehyde 3-phosphate <=> Glycerone phosphate (R01015, EC 5.3.1.1). Catalysed by triosephosphate isomerase (TIM): A3L02_07465.
6. D-Glyceraldehyde 3-phosphate <=> 3-Phospho-D-glyceroyl phosphate. D-Glyceraldehyde 3-phosphate + Orthophosphate + NAD+ <=> 3-Phospho-D-glyceroyl phosphate + NADH + H+ (R01061, EC 1.2.1.59). Catalysed by glyceraldehyde-3-phosphate dehydrogenase (NAD(P)+) (phosphorylating): A3L02_04215. Alternatively: D-Glyceraldehyde 3-phosphate + Orthophosphate + NADP+ <=> 3-Phospho-D-glyceroyl phosphate + NADPH + H+ (R01063, EC 1.2.1.59). Catalysed by glyceraldehyde-3-phosphate dehydrogenase (NAD(P)+) (phosphorylating): A3L02_04215.
7. 3-Phospho-D-glyceroyl phosphate <=> 3-Phospho-D-glycerate. ATP + 3-Phospho-D-glycerate <=> ADP + 3-Phospho-D-glyceroyl phosphate (R01512, EC 2.7.2.3). Catalysed by phosphoglycerate kinase: A3L02_03605.
  Alternative to steps 6-7: D-Glyceraldehyde 3-phosphate <=> 3-Phospho-D-glycerate. D-Glyceraldehyde 3-phosphate + H2O + 2 Oxidized ferredoxin <=> 3-Phospho-D-glycerate + 2 H+ + 2 Reduced ferredoxin (R07159, EC 1.2.7.6). Catalysed by glyceraldehyde-3-phosphate dehydrogenase (ferredoxin): A3L02_06445.
8. 3-Phospho-D-glycerate <=> 2-Phospho-D-glycerate. 2-Phospho-D-glycerate <=> 3-Phospho-D-glycerate (R01518, EC 5.4.2.11, 5.4.2.12). Catalysed by 2,3-bisphosphoglycerate-dependent phosphoglycerate mutase: A3L02_04545; 2,3-bisphosphoglycerate-independent phosphoglycerate mutase: A3L02_09160.
9. 2-Phospho-D-glycerate <=> Phosphoenolpyruvate. 2-Phospho-D-glycerate <=> Phosphoenolpyruvate + H2O (R00658, EC 4.2.1.11). Catalysed by enolase 1/2/3: A3L02_00675, eno (A3L02_07885).
10. Phosphoenolpyruvate <=> Pyruvate. ATP + Pyruvate <=> ADP + Phosphoenolpyruvate (R00200, EC 2.7.1.40). Catalysed by pyruvate kinase: A3L02_05135.

## Reaction sequence 2
1. Oxaloacetate <=> Phosphoenolpyruvate. GTP + Oxaloacetate <=> GDP + Phosphoenolpyruvate + CO2 (R00431, EC 4.1.1.32). Catalysed by phosphoenolpyruvate carboxykinase (GTP): A3L02_09685. Alternatively: ITP + Oxaloacetate <=> IDP + Phosphoenolpyruvate + CO2 (R00726, EC 4.1.1.32). Catalysed by phosphoenolpyruvate carboxykinase (GTP): A3L02_09685.
2. Phosphoenolpyruvate <=> 2-Phospho-D-glycerate. Reaction R00658 (A3L02_00675, eno), as in step 9 of reaction sequence 1.
3. 2-Phospho-D-glycerate <=> 3-Phospho-D-glycerate. Reaction R01518 (A3L02_04545, A3L02_09160), as in step 8 of reaction sequence 1.
4. 3-Phospho-D-glycerate <=> 3-Phospho-D-glyceroyl phosphate. Reaction R01512 (A3L02_03605), as in step 7 of reaction sequence 1.
5. 3-Phospho-D-glyceroyl phosphate <=> D-Glyceraldehyde 3-phosphate. Reaction R01061 (A3L02_04215), as in step 6 of reaction sequence 1. Alternatively: Reaction R01063 (A3L02_04215), as in step 6 of reaction sequence 1.
6. D-Glyceraldehyde 3-phosphate <=> Glycerone phosphate. Reaction R01015 (A3L02_07465), as in step 5 of reaction sequence 1.
7. Glycerone phosphate + D-Glyceraldehyde 3-phosphate <=> D-Fructose 1,6-bisphosphate. Reaction R01068 (A3L02_06470, A3L02_03020), as in step 4 of reaction sequence 1.
8. D-Fructose 1,6-bisphosphate <=> D-Fructose 6-phosphate. D-Fructose 1,6-bisphosphate + H2O <=> D-Fructose 6-phosphate + Orthophosphate (R00762, EC 3.1.3.11). Catalysed by fructose 1,6-bisphosphate aldolase/phosphatase: A3L02_06470.

## Reaction sequence 3 (genes listed for only part of it)
1. Uridine <=> alpha-D-Ribose 1-phosphate. Uridine + Orthophosphate <=> Uracil + alpha-D-Ribose 1-phosphate (R01876, EC 2.4.2.3). Catalysed by uridine phosphorylase: A3L02_00110.
2. New starting compound: Guanosine <=> alpha-D-Ribose 1-phosphate. Guanosine + Orthophosphate <=> Guanine + alpha-D-Ribose 1-phosphate (R02147, EC 2.4.2.15). Catalysed by guanosine phosphorylase: A3L02_00285.
3. alpha-D-Ribose 1-phosphate <=> D-Ribose 1,5-bisphosphate. ADP + alpha-D-Ribose 1-phosphate <=> AMP + D-Ribose 1,5-bisphosphate (R11535, EC 2.7.1.212). Catalysed by alpha-D-ribose-1-phosphate 5-kinase (ADP): A3L02_06755.
4. New starting compound: AMP <=> D-Ribose 1,5-bisphosphate. AMP + Orthophosphate <=> Adenine + D-Ribose 1,5-bisphosphate (R10836, EC 2.4.2.57). Catalysed by AMP phosphorylase: A3L02_05060.
5. New starting compound: CMP <=> D-Ribose 1,5-bisphosphate. CMP + Orthophosphate <=> Cytosine + D-Ribose 1,5-bisphosphate (R10837, EC 2.4.2.57). Catalysed by AMP phosphorylase: A3L02_05060.
6. New starting compound: UMP <=> D-Ribose 1,5-bisphosphate. UMP + Orthophosphate <=> Uracil + D-Ribose 1,5-bisphosphate (R10838, EC 2.4.2.57). Catalysed by AMP phosphorylase: A3L02_05060.
7. D-Ribose 1,5-bisphosphate <=> D-Ribulose 1,5-bisphosphate (R10555, EC 5.3.1.29). Catalysed by ribose 1,5-bisphosphate isomerase: A3L02_04540.
8. D-Ribulose 1,5-bisphosphate <=> 3-Phospho-D-glycerate. D-Ribulose 1,5-bisphosphate + Oxygen <=> 3-Phospho-D-glycerate + 2-Phosphoglycolate (R03140, EC 4.1.1.39). Catalysed by ribulose-bisphosphate carboxylase large chain: A3L02_05630.
9. From the product of step 7: D-Ribulose 1,5-bisphosphate <=> D-Ribulose 1-phosphate. Reaction R13090.
10. D-Ribulose 1-phosphate <=> Glycerone phosphate. D-Ribulose 1-phosphate <=> Glycerone phosphate + Glycolaldehyde (R12696, EC 4.1.2.17). Catalysed by L-fuculose-phosphate aldolase: A3L02_07570.

## Reaction sequence 4 (genes listed for only part of it)
1. Acetyl-CoA <=> Acetoacetyl-CoA. 2 Acetyl-CoA <=> CoA + Acetoacetyl-CoA (R00238, EC 2.3.1.9). Catalysed by acetyl-CoA C-acetyltransferase: A3L02_04570.
2. Acetoacetyl-CoA + Acetyl-CoA <=> (S)-3-Hydroxy-3-methylglutaryl-CoA. (S)-3-Hydroxy-3-methylglutaryl-CoA + CoA <=> Acetyl-CoA + H2O + Acetoacetyl-CoA (R01978, EC 2.3.3.10). Catalysed by hydroxymethylglutaryl-CoA synthase: A3L02_04565.
3. (S)-3-Hydroxy-3-methylglutaryl-CoA <=> (R)-Mevalonate. (R)-Mevalonate + CoA + 2 NADP+ <=> (S)-3-Hydroxy-3-methylglutaryl-CoA + 2 NADPH + 2 H+ (R02082, EC 1.1.1.34). Catalysed by hydroxymethylglutaryl-CoA reductase (NADPH): A3L02_09345.
4. (R)-Mevalonate <=> (R)-5-Phosphomevalonate. ATP + (R)-Mevalonate <=> ADP + (R)-5-Phosphomevalonate (R02245, EC 2.7.1.36). Catalysed by mevalonate kinase: A3L02_00090.
5. (R)-5-Phosphomevalonate <=> trans-Anhydromevalonate 5-phosphate. (R)-5-Phosphomevalonate <=> trans-Anhydromevalonate 5-phosphate + H2O (R12894, EC 4.2.1.182). Catalysed by phosphomecalonate degydratase small subunit: A3L02_02480; phosphomecalonate degydratase large subunit: A3L02_02475.
6. trans-Anhydromevalonate 5-phosphate <=> Isopentenyl phosphate. trans-Anhydromevalonate 5-phosphate <=> Isopentenyl phosphate + CO2 (R12895, EC 4.1.1.126). Catalysed by flavin prenyltransferase: A3L02_04065; anhydromevalonate phosphate decarboxylase: A3L02_09380.
7. From the product of step 3: (R)-Mevalonate <=> (R)-Mevalonate 3-phosphate. Reaction R10779.
8. (R)-Mevalonate 3-phosphate <=> (R)-Mevalonate 3,5-bisphosphate. Reaction R10780.
9. (R)-Mevalonate 3,5-bisphosphate <=> Isopentenyl phosphate. Reaction R10781.
10. Isopentenyl phosphate <=> Isopentenyl diphosphate. ATP + Isopentenyl phosphate <=> ADP + Isopentenyl diphosphate (R10093, EC 2.7.4.26). Catalysed by isopentenyl phosphate kinase: A3L02_00085.
11. Isopentenyl diphosphate <=> Dimethylallyl diphosphate (R01123, EC 5.3.3.2). Catalysed by isopentenyl-diphosphate Delta-isomerase: A3L02_00080.

## Reaction sequence 5
1. Chorismate <=> Anthranilate. Chorismate + Ammonia <=> Anthranilate + Pyruvate + H2O (R00985, EC 4.1.3.27). Catalysed by anthranilate synthase component I: A3L02_04675; anthranilate synthase component II: A3L02_04670. Alternatively: Chorismate + L-Glutamine <=> Anthranilate + Pyruvate + L-Glutamate (R00986, EC 4.1.3.27). Catalysed by anthranilate synthase component I: A3L02_04675; anthranilate synthase component II: A3L02_04670.
2. Anthranilate <=> N-(5-Phospho-D-ribosyl)anthranilate. N-(5-Phospho-D-ribosyl)anthranilate + Diphosphate <=> Anthranilate + 5-Phospho-alpha-D-ribose 1-diphosphate (R01073, EC 2.4.2.18). Catalysed by anthranilate phosphoribosyltransferase: A3L02_04680.
3. N-(5-Phospho-D-ribosyl)anthranilate <=> 1-(2-Carboxyphenylamino)-1-deoxy-D-ribulose 5-phosphate (R03509, EC 5.3.1.24). Catalysed by phosphoribosylanthranilate isomerase: A3L02_04665.
4. 1-(2-Carboxyphenylamino)-1-deoxy-D-ribulose 5-phosphate <=> Indoleglycerol phosphate. 1-(2-Carboxyphenylamino)-1-deoxy-D-ribulose 5-phosphate <=> Indoleglycerol phosphate + CO2 + H2O (R03508, EC 4.1.1.48). Catalysed by indole-3-glycerol phosphate synthase: A3L02_04685.
5. Indoleglycerol phosphate <=> L-Tryptophan. L-Serine + Indoleglycerol phosphate <=> L-Tryptophan + D-Glyceraldehyde 3-phosphate + H2O (R02722, EC 4.2.1.20). Catalysed by tryptophan synthase alpha chain: A3L02_04655; tryptophan synthase beta chain: A3L02_04660; tryptophan synthase beta chain: A3L02_10000.

## Reaction sequence 6
1. UMP <=> UDP. ATP + UMP <=> ADP + UDP (R00158, EC 2.7.4.22). Catalysed by uridylate kinase: A3L02_04445.
2. UDP <=> UTP. ATP + UDP <=> ADP + UTP (R00156, EC 2.7.4.6). Catalysed by nucleoside-diphosphate kinase: A3L02_03300.
3. UTP <=> CTP. ATP + UTP + Ammonia <=> ADP + Orthophosphate + CTP (R00571, EC 6.3.4.2). Catalysed by CTP synthase: pyrG (A3L02_09620). Alternatively: ATP + UTP + L-Glutamine + H2O <=> ADP + Orthophosphate + CTP + L-Glutamate (R00573, EC 6.3.4.2). Catalysed by CTP synthase: pyrG.
4. CTP <=> CDP. ATP + CDP <=> ADP + CTP (R00570, EC 2.7.4.6). Catalysed by nucleoside-diphosphate kinase: A3L02_03300.

## Reaction sequence 7
1. GTP <=> (8S)-3',8-Cyclo-7,8-dihydroguanosine 5'-triphosphate. GTP + S-Adenosyl-L-methionine + Reduced acceptor <=> (8S)-3',8-Cyclo-7,8-dihydroguanosine 5'-triphosphate + 5'-Deoxyadenosine + L-Methionine + Acceptor (R09394, EC 4.1.99.22). Catalysed by GTP 3',8-cyclase: A3L02_05910.
2. (8S)-3',8-Cyclo-7,8-dihydroguanosine 5'-triphosphate <=> Precursor Z. (8S)-3',8-Cyclo-7,8-dihydroguanosine 5'-triphosphate + H2O <=> Precursor Z + Diphosphate (R11372, EC 4.6.1.17). Catalysed by cyclic pyranopterin monophosphate synthase: A3L02_03800.
3. Precursor Z <=> Molybdopterin. Precursor Z + 2 Thiocarboxy-[sulfur-carrier protein] <=> Molybdopterin + 2 Sulfur-carrier protein (R09395, EC 2.8.1.12). Catalysed by molybdopterin synthase catalytic subunit: A3L02_07925.
4. Molybdopterin <=> Adenylated molybdopterin. ATP + Molybdopterin <=> Diphosphate + Adenylated molybdopterin (R09726, EC 2.7.7.75). Catalysed by molybdopterin adenylyltransferase: A3L02_03890.
5. Adenylated molybdopterin <=> Molybdoenzyme molybdenum cofactor. Adenylated molybdopterin + Molybdate <=> Molybdoenzyme molybdenum cofactor + AMP + H2O (R09735, EC 2.10.1.1). Catalysed by molybdopterin molybdotransferase: A3L02_03885, A3L02_08550.

## Reaction sequence 8 (genes listed for only part of it)
1. Glycine + NAD+ <=> ADP-5-ethyl-4-methylthiazole-2-carboxylate. NAD+ + Glycine + Hydrogen sulfide <=> Nicotinamide + ADP-5-ethyl-4-methylthiazole-2-carboxylate + 3 H2O (R12026, EC 2.4.2.59). Catalysed by sulfide-dependent adenosine diphosphate thiazole synthase: A3L02_01985.
2. ADP-5-ethyl-4-methylthiazole-2-carboxylate <=> 2-(2-Carboxy-4-methylthiazol-5-yl)ethyl phosphate. Reaction R10711.
3. New starting compound: Aminoimidazole ribotide <=> 4-Amino-2-methyl-5-(phosphooxymethyl)pyrimidine. Aminoimidazole ribotide + S-Adenosyl-L-methionine <=> 4-Amino-2-methyl-5-(phosphooxymethyl)pyrimidine + 5'-Deoxyadenosine + L-Methionine + Formate + CO (R03472, EC 4.1.99.17). Catalysed by phosphomethylpyrimidine synthase: A3L02_01980.
4. 4-Amino-2-methyl-5-(phosphooxymethyl)pyrimidine <=> 4-Amino-5-hydroxymethyl-2-methylpyrimidine diphosphate. ATP + 4-Amino-2-methyl-5-(phosphooxymethyl)pyrimidine <=> ADP + 4-Amino-5-hydroxymethyl-2-methylpyrimidine diphosphate (R04509, EC 2.7.4.7). Catalysed by hydroxymethylpyrimidine kinase / phosphomethylpyrimidine kinase / thiamine-phosphate diphosphorylase: A3L02_01990.
5. 4-Amino-5-hydroxymethyl-2-methylpyrimidine diphosphate + 2-(2-Carboxy-4-methylthiazol-5-yl)ethyl phosphate <=> Thiamin monophosphate. 4-Amino-5-hydroxymethyl-2-methylpyrimidine diphosphate + 2-(2-Carboxy-4-methylthiazol-5-yl)ethyl phosphate <=> Thiamin monophosphate + Diphosphate + CO2 (R10712, EC 2.5.1.3). Catalysed by hydroxymethylpyrimidine kinase / phosphomethylpyrimidine kinase / thiamine-phosphate diphosphorylase: A3L02_01990.
6. Thiamin monophosphate <=> Thiamin diphosphate. ATP + Thiamin monophosphate <=> ADP + Thiamin diphosphate (R00617, EC 2.7.4.16). Catalysed by thiamine-monophosphate kinase: A3L02_09255.

## Reaction sequence 9
1. IMP <=> N6-(1,2-Dicarboxyethyl)-AMP. GTP + IMP + L-Aspartate <=> GDP + Orthophosphate + N6-(1,2-Dicarboxyethyl)-AMP (R01135, EC 6.3.4.4). Catalysed by adenylosuccinate synthase: A3L02_03065.
2. N6-(1,2-Dicarboxyethyl)-AMP <=> AMP. N6-(1,2-Dicarboxyethyl)-AMP <=> Fumarate + AMP (R01083, EC 4.3.2.2). Catalysed by adenylosuccinate lyase: A3L02_03150.
3. AMP <=> ADP. ATP + AMP <=> 2 ADP (R00127, EC 2.7.4.3). Catalysed by adenylate kinase: A3L02_00775, A3L02_08470, A3L02_09940; adenylate kinase: A3L02_02225.
4. ADP <=> ATP. ATP + NDP <=> ADP + Nucleoside triphosphate (R00331, EC 2.7.4.6). Catalysed by nucleoside-diphosphate kinase: A3L02_03300.

## Reaction sequence 10
1. L-Arginine <=> Agmatine. L-Arginine <=> Agmatine + CO2 (R00566, EC 4.1.1.19). Catalysed by arginine decarboxylase: A3L02_04770.
2. Agmatine <=> Putrescine. Agmatine + H2O <=> Putrescine + Urea (R01157, EC 3.5.3.11). Catalysed by agmatinase: A3L02_00190, A3L02_09225.
3. New starting compound: S-Adenosyl-L-methionine <=> S-Adenosylmethioninamine. S-Adenosyl-L-methionine + H+ <=> S-Adenosylmethioninamine + CO2 (R00178, EC 4.1.1.50). Catalysed by S-adenosylmethionine decarboxylase: A3L02_06270.
4. S-Adenosylmethioninamine + Putrescine <=> Spermidine. S-Adenosylmethioninamine + Putrescine <=> 5'-Methylthioadenosine + Spermidine (R01920, EC 2.5.1.16). Catalysed by spermidine synthase: A3L02_04760.

## Reaction sequence 11
1. D-Glucose 1-phosphate <=> dTDP-glucose. dTTP + D-Glucose 1-phosphate <=> Diphosphate + dTDP-glucose (R02328, EC 2.7.7.24). Catalysed by glucose-1-phosphate thymidylyltransferase: A3L02_01690, A3L02_01745; UDP-N-acetylglucosamine diphosphorylase / glucose-1-phosphate thymidylyltransferase / UDP-N-acetylgalactosamine diphosphorylase / glucosamine-1-phosphate N-acetyltransferase / galactosamine-1-phosphate N-acetyltransferase: A3L02_09590.
2. dTDP-glucose <=> dTDP-4-oxo-6-deoxy-D-glucose. dTDP-glucose <=> dTDP-4-oxo-6-deoxy-D-glucose + H2O (R06513, EC 4.2.1.46). Catalysed by dTDP-glucose 4,6-dehydratase: A3L02_01750.
3. dTDP-4-oxo-6-deoxy-D-glucose <=> dTDP-4-dehydro-beta-L-rhamnose (R06514, EC 5.1.3.13). Catalysed by dTDP-4-dehydrorhamnose 3,5-epimerase: A3L02_01755.
4. dTDP-4-dehydro-beta-L-rhamnose <=> dTDP-L-rhamnose. dTDP-L-rhamnose + NADP+ <=> dTDP-4-dehydro-beta-L-rhamnose + NADPH + H+ (R02777, EC 1.1.1.133). Catalysed by dTDP-4-dehydrorhamnose reductase: A3L02_01770.

## Reaction sequence 12
1. D-Fructose 6-phosphate <=> D-Glucosamine 6-phosphate. L-Glutamine + D-Fructose 6-phosphate <=> L-Glutamate + D-Glucosamine 6-phosphate (R00768, EC 2.6.1.16). Catalysed by glutamine---fructose-6-phosphate transaminase (isomerizing): A3L02_08445.
2. D-Glucosamine 6-phosphate <=> alpha-D-Glucosamine 1-phosphate. alpha-D-Glucosamine 1-phosphate <=> D-Glucosamine 6-phosphate (R02060, EC 5.4.2.10). Catalysed by phosphoglucosamine mutase: glmM (A3L02_06070).
3. alpha-D-Glucosamine 1-phosphate <=> N-Acetyl-alpha-D-glucosamine 1-phosphate. Acetyl-CoA + alpha-D-Glucosamine 1-phosphate <=> CoA + N-Acetyl-alpha-D-glucosamine 1-phosphate (R05332, EC 2.3.1.157). Catalysed by UDP-N-acetylglucosamine diphosphorylase / glucose-1-phosphate thymidylyltransferase / UDP-N-acetylgalactosamine diphosphorylase / glucosamine-1-phosphate N-acetyltransferase / galactosamine-1-phosphate N-acetyltransferase: A3L02_09590.
4. N-Acetyl-alpha-D-glucosamine 1-phosphate <=> UDP-N-acetyl-alpha-D-glucosamine. UTP + N-Acetyl-alpha-D-glucosamine 1-phosphate <=> Diphosphate + UDP-N-acetyl-alpha-D-glucosamine (R00416, EC 2.7.7.23). Catalysed by UDP-N-acetylglucosamine diphosphorylase / glucose-1-phosphate thymidylyltransferase / UDP-N-acetylgalactosamine diphosphorylase / glucosamine-1-phosphate N-acetyltransferase / galactosamine-1-phosphate N-acetyltransferase: A3L02_09590.

## Reaction sequence 13
1. Dimethylallyl diphosphate + Isopentenyl diphosphate <=> Geranyl diphosphate. Dimethylallyl diphosphate + Isopentenyl diphosphate <=> Diphosphate + Geranyl diphosphate (R01658, EC 2.5.1.1). Catalysed by geranylgeranyl diphosphate synthase, type I: A3L02_00070.
2. Geranyl diphosphate + Isopentenyl diphosphate <=> trans,trans-Farnesyl diphosphate. Geranyl diphosphate + Isopentenyl diphosphate <=> Diphosphate + trans,trans-Farnesyl diphosphate (R02003, EC 2.5.1.10). Catalysed by geranylgeranyl diphosphate synthase, type I: A3L02_00070.
3. trans,trans-Farnesyl diphosphate + Isopentenyl diphosphate <=> Geranylgeranyl diphosphate. trans,trans-Farnesyl diphosphate + Isopentenyl diphosphate <=> Diphosphate + Geranylgeranyl diphosphate (R02061, EC 2.5.1.29). Catalysed by geranylgeranyl diphosphate synthase, type I: A3L02_00070.

## Reaction sequence 14
1. D-Fructose 6-phosphate <=> D-arabino-Hex-3-ulose 6-phosphate. D-arabino-Hex-3-ulose 6-phosphate <=> D-Fructose 6-phosphate (R05339, EC 5.3.1.27). Catalysed by 3-hexulose-6-phosphate synthase / 6-phospho-3-hexuloisomerase: A3L02_00185.
2. D-arabino-Hex-3-ulose 6-phosphate <=> D-Ribulose 5-phosphate. D-Ribulose 5-phosphate + Formaldehyde <=> D-arabino-Hex-3-ulose 6-phosphate (R05338, EC 4.1.2.43). Catalysed by 3-hexulose-6-phosphate synthase / 6-phospho-3-hexuloisomerase: A3L02_00185.
3. D-Ribulose 5-phosphate <=> D-Ribose 5-phosphate. D-Ribose 5-phosphate <=> D-Ribulose 5-phosphate (R01056, EC 5.3.1.6). Catalysed by ribose 5-phosphate isomerase A: A3L02_09915.

## Reaction sequence 15
1. D-Fructose 6-phosphate <=> D-Mannose 6-phosphate. D-Mannose 6-phosphate <=> D-Fructose 6-phosphate (R00772, EC 5.3.1.8). Catalysed by mannose-1-phosphate guanylyltransferase / mannose-6-phosphate isomerase: cpsB (A3L02_00535).
2. D-Mannose 6-phosphate <=> D-Mannose 1-phosphate (R01818, EC 5.4.2.8). Catalysed by phosphomannomutase / phosphoglucomutase: A3L02_00545.
3. D-Mannose 1-phosphate <=> GDP-mannose. GTP + D-Mannose 1-phosphate <=> Diphosphate + GDP-mannose (R00885, EC 2.7.7.13). Catalysed by mannose-1-phosphate guanylyltransferase: A3L02_04075, A3L02_09690; mannose-1-phosphate guanylyltransferase / mannose-6-phosphate isomerase: cpsB.

## Reaction sequence 16
1. UDP-N-acetyl-alpha-D-glucosamine <=> UDP-N-acetyl-D-mannosamine (R00420, EC 5.1.3.14). Catalysed by UDP-N-acetylglucosamine 2-epimerase (non-hydrolysing): A3L02_02545.
2. UDP-N-acetyl-D-mannosamine <=> UDP-N-acetyl-D-mannosaminouronate. UDP-N-acetyl-D-mannosamine + 2 NAD+ + H2O <=> UDP-N-acetyl-D-mannosaminouronate + 2 NADH + 2 H+ (R03317, EC 1.1.1.336). Catalysed by UDP-N-acetyl-D-mannosaminuronic acid dehydrogenase: A3L02_02540.

## Reaction sequence 17 (genes listed for only part of it)
1. CO2 + D-Ribulose 1,5-bisphosphate <=> 3-Phospho-D-glycerate. D-Ribulose 1,5-bisphosphate + CO2 + H2O <=> 2 3-Phospho-D-glycerate (R00024, EC 4.1.1.39). Catalysed by ribulose-bisphosphate carboxylase large chain: A3L02_05630.
2. 3-Phospho-D-glycerate <=> 3-Phospho-D-glyceroyl phosphate. Reaction R01512 (A3L02_03605), as in step 7 of reaction sequence 1.
3. 3-Phospho-D-glyceroyl phosphate <=> D-Glyceraldehyde 3-phosphate. Reaction R01061 (A3L02_04215), as in step 6 of reaction sequence 1. Alternatively: Reaction R01063 (A3L02_04215), as in step 6 of reaction sequence 1.
4. D-Glyceraldehyde 3-phosphate <=> Glycerone phosphate. Reaction R01015 (A3L02_07465), as in step 5 of reaction sequence 1.
5. D-Glyceraldehyde 3-phosphate + Glycerone phosphate <=> D-Fructose 1,6-bisphosphate. Reaction R01068 (A3L02_06470, A3L02_03020), as in step 4 of reaction sequence 1.
6. D-Fructose 1,6-bisphosphate <=> D-Fructose 6-phosphate. Reaction R00762 (A3L02_06470), as in step 8 of reaction sequence 2.
7. D-Fructose 6-phosphate + D-Glyceraldehyde 3-phosphate <=> D-Erythrose 4-phosphate + D-Xylulose 5-phosphate (R01067, EC 2.2.1.1). Catalysed by transketolase: A3L02_04695, A3L02_04700.
8. D-Erythrose 4-phosphate + Glycerone phosphate <=> Sedoheptulose 1,7-bisphosphate. Sedoheptulose 1,7-bisphosphate <=> Glycerone phosphate + D-Erythrose 4-phosphate (R01829, EC 4.1.2.13). Catalysed by fructose-bisphosphate aldolase, class I: A3L02_03020.
9. From the product of step 7: D-Erythrose 4-phosphate + D-Fructose 6-phosphate <=> Sedoheptulose 7-phosphate + D-Glyceraldehyde 3-phosphate. Reaction R08575.
10. From the product of step 8: Sedoheptulose 1,7-bisphosphate <=> Sedoheptulose 7-phosphate. Reaction R01845.
11. Sedoheptulose 7-phosphate + D-Glyceraldehyde 3-phosphate <=> D-Ribose 5-phosphate + D-Xylulose 5-phosphate (R01641, EC 2.2.1.1). Catalysed by transketolase: A3L02_04695, A3L02_04700.
12. D-Ribose 5-phosphate <=> D-Ribulose 5-phosphate. Reaction R01056 (A3L02_09915), as in step 3 of reaction sequence 14.
13. From the product of step 11: D-Xylulose 5-phosphate <=> D-Ribulose 5-phosphate. Reaction R01529.
14. D-Ribulose 5-phosphate <=> D-Ribulose 1,5-bisphosphate. Reaction R01523.

## Reaction sequence 18 (genes listed for only part of it)
1. 5-Phospho-alpha-D-ribose 1-diphosphate + L-Glutamine <=> 5-Phosphoribosylamine. 5-Phosphoribosylamine + Diphosphate + L-Glutamate <=> L-Glutamine + 5-Phospho-alpha-D-ribose 1-diphosphate + H2O (R01072, EC 2.4.2.14). Catalysed by amidophosphoribosyltransferase: A3L02_01400.
2. 5-Phosphoribosylamine <=> 5'-Phosphoribosylglycinamide. ATP + 5-Phosphoribosylamine + Glycine <=> ADP + Orthophosphate + 5'-Phosphoribosylglycinamide (R04144, EC 6.3.4.13). Catalysed by phosphoribosylamine---glycine ligase: A3L02_01425.
3. 5'-Phosphoribosylglycinamide <=> 5'-Phosphoribosyl-N-formylglycinamide. Formate + ATP + 5'-Phosphoribosylglycinamide <=> ADP + Orthophosphate + 5'-Phosphoribosyl-N-formylglycinamide (R06974, EC 6.3.1.21). Catalysed by phosphoribosylglycinamide formyltransferase 2: A3L02_01415.
4. 5'-Phosphoribosyl-N-formylglycinamide <=> 2-(Formamido)-N1-(5'-phosphoribosyl)acetamidine. ATP + 5'-Phosphoribosyl-N-formylglycinamide + L-Glutamine + H2O <=> ADP + Orthophosphate + 2-(Formamido)-N1-(5'-phosphoribosyl)acetamidine + L-Glutamate (R04463, EC 6.3.5.3). Catalysed by phosphoribosylformylglycinamidine synthase subunit PurS: A3L02_01435; phosphoribosylformylglycinamidine synthase subunit PurQ / glutaminase: A3L02_01440; phosphoribosylformylglycinamidine synthase subunit PurL: A3L02_01490.
5. 2-(Formamido)-N1-(5'-phosphoribosyl)acetamidine <=> Aminoimidazole ribotide. ATP + 2-(Formamido)-N1-(5'-phosphoribosyl)acetamidine <=> ADP + Orthophosphate + Aminoimidazole ribotide (R04208, EC 6.3.3.1). Catalysed by phosphoribosylformylglycinamidine cyclo-ligase: A3L02_01410.
6. Aminoimidazole ribotide <=> 5-Carboxyamino-1-(5-phospho-D-ribosyl)imidazole. Reaction R07404.
7. 5-Carboxyamino-1-(5-phospho-D-ribosyl)imidazole <=> 1-(5-Phospho-D-ribosyl)-5-amino-4-imidazolecarboxylate (R07405, EC 5.4.99.18). Catalysed by 5-(carboxyamino)imidazole ribonucleotide mutase: A3L02_01420.
8. 1-(5-Phospho-D-ribosyl)-5-amino-4-imidazolecarboxylate <=> 1-(5'-Phosphoribosyl)-5-amino-4-(N-succinocarboxamide)-imidazole. ATP + 1-(5-Phospho-D-ribosyl)-5-amino-4-imidazolecarboxylate + L-Aspartate <=> ADP + Orthophosphate + 1-(5'-Phosphoribosyl)-5-amino-4-(N-succinocarboxamide)-imidazole (R04591, EC 6.3.2.6). Catalysed by phosphoribosylaminoimidazole-succinocarboxamide synthase: A3L02_01405, A3L02_01975.
9. 1-(5'-Phosphoribosyl)-5-amino-4-(N-succinocarboxamide)-imidazole <=> 1-(5'-Phosphoribosyl)-5-amino-4-imidazolecarboxamide. 1-(5'-Phosphoribosyl)-5-amino-4-(N-succinocarboxamide)-imidazole <=> Fumarate + 1-(5'-Phosphoribosyl)-5-amino-4-imidazolecarboxamide (R04559, EC 4.3.2.2). Catalysed by adenylosuccinate lyase: A3L02_03150.
10. 1-(5'-Phosphoribosyl)-5-amino-4-imidazolecarboxamide <=> 1-(5'-Phosphoribosyl)-5-formamido-4-imidazolecarboxamide. Formate + ATP + 1-(5'-Phosphoribosyl)-5-amino-4-imidazolecarboxamide <=> ADP + Orthophosphate + 1-(5'-Phosphoribosyl)-5-formamido-4-imidazolecarboxamide (R06975, EC 6.3.4.23). Catalysed by 5-formaminoimidazole-4-carboxamide-1-(beta)-D-ribofuranosyl 5'-monophosphate synthetase: A3L02_01430, A3L02_01515, A3L02_01970.
11. 1-(5'-Phosphoribosyl)-5-formamido-4-imidazolecarboxamide <=> IMP. IMP + H2O <=> 1-(5'-Phosphoribosyl)-5-formamido-4-imidazolecarboxamide (R01127, EC 3.5.4.10). Catalysed by IMP cyclohydrolase: A3L02_01965.

## Reaction sequence 19 (genes listed for only part of it)
1. 5-Phospho-alpha-D-ribose 1-diphosphate <=> 1-(5-Phospho-D-ribosyl)-ATP. 1-(5-Phospho-D-ribosyl)-ATP + Diphosphate <=> ATP + 5-Phospho-alpha-D-ribose 1-diphosphate (R01071, EC 2.4.2.17). Catalysed by ATP phosphoribosyltransferase: A3L02_02925.
2. 1-(5-Phospho-D-ribosyl)-ATP <=> Phosphoribosyl-AMP. 1-(5-Phospho-D-ribosyl)-ATP + H2O <=> Phosphoribosyl-AMP + Diphosphate (R04035, EC 3.6.1.31). Catalysed by phosphoribosyl-AMP cyclohydrolase / phosphoribosyl-ATP pyrophosphohydrolase: A3L02_02955.
3. Phosphoribosyl-AMP <=> 5-(5-Phospho-D-ribosylaminoformimino)-1-(5-phosphoribosyl)-imidazole-4-carboxamide. Phosphoribosyl-AMP + H2O <=> 5-(5-Phospho-D-ribosylaminoformimino)-1-(5-phosphoribosyl)-imidazole-4-carboxamide (R04037, EC 3.5.4.19). Catalysed by phosphoribosyl-AMP cyclohydrolase / phosphoribosyl-ATP pyrophosphohydrolase: A3L02_02955.
4. 5-(5-Phospho-D-ribosylaminoformimino)-1-(5-phosphoribosyl)-imidazole-4-carboxamide <=> N-(5'-Phospho-D-1'-ribulosylformimino)-5-amino-1-(5''-phospho-D-ribosyl)-4-imidazolecarboxamide (R04640, EC 5.3.1.16). Catalysed by phosphoribosylformimino-5-aminoimidazole carboxamide ribotide isomerase: A3L02_02945.
5. N-(5'-Phospho-D-1'-ribulosylformimino)-5-amino-1-(5''-phospho-D-ribosyl)-4-imidazolecarboxamide <=> D-erythro-1-(Imidazol-4-yl)glycerol 3-phosphate. N-(5'-Phospho-D-1'-ribulosylformimino)-5-amino-1-(5''-phospho-D-ribosyl)-4-imidazolecarboxamide + L-Glutamine <=> D-erythro-1-(Imidazol-4-yl)glycerol 3-phosphate + 1-(5'-Phosphoribosyl)-5-amino-4-imidazolecarboxamide + L-Glutamate (R04558, EC 4.3.2.10). Catalysed by imidazole glycerol-phosphate synthase subunit HisF: A3L02_02950; imidazole glycerol-phosphate synthase subunit HisH: A3L02_02940.
6. D-erythro-1-(Imidazol-4-yl)glycerol 3-phosphate <=> 3-(Imidazol-4-yl)-2-oxopropyl phosphate. D-erythro-1-(Imidazol-4-yl)glycerol 3-phosphate <=> 3-(Imidazol-4-yl)-2-oxopropyl phosphate + H2O (R03457, EC 4.2.1.19). Catalysed by imidazoleglycerol-phosphate dehydratase: A3L02_02935.
7. 3-(Imidazol-4-yl)-2-oxopropyl phosphate <=> L-Histidinol phosphate. L-Histidinol phosphate + 2-Oxoglutarate <=> 3-(Imidazol-4-yl)-2-oxopropyl phosphate + L-Glutamate (R03243, EC 2.6.1.9). Catalysed by histidinol-phosphate aminotransferase: A3L02_02960, A3L02_03955.
8. L-Histidinol phosphate <=> L-Histidinol. Reaction R03013.
9. L-Histidinol <=> L-Histidinal. L-Histidinol + NAD+ <=> L-Histidinal + NADH + H+ (R03012, EC 1.1.1.23). Catalysed by histidinol dehydrogenase: A3L02_02930.
10. L-Histidinal <=> L-Histidine. L-Histidinal + H2O + NAD+ <=> L-Histidine + NADH + H+ (R01163, EC 1.1.1.23). Catalysed by histidinol dehydrogenase: A3L02_02930.

## Reaction sequence 20
1. ADP <=> dADP. dADP + Thioredoxin disulfide + H2O <=> Thioredoxin + ADP (R02017, EC 1.17.4.1). Catalysed by ribonucleoside-diphosphate reductase alpha chain: A3L02_01915.
2. dADP <=> dATP. ATP + dADP <=> ADP + dATP (R01137, EC 2.7.4.6). Catalysed by nucleoside-diphosphate kinase: A3L02_03300.
3. New starting compound: GDP <=> dGDP. dGDP + Thioredoxin disulfide + H2O <=> GDP + Thioredoxin (R02019, EC 1.17.4.1). Catalysed by ribonucleoside-diphosphate reductase alpha chain: A3L02_01915.
4. dGDP <=> dGTP. ATP + dGDP <=> ADP + dGTP (R01857, EC 2.7.4.6). Catalysed by nucleoside-diphosphate kinase: A3L02_03300.
5. New starting compound: CDP <=> dCDP. dCDP + Thioredoxin disulfide + H2O <=> Thioredoxin + CDP (R02024, EC 1.17.4.1). Catalysed by ribonucleoside-diphosphate reductase alpha chain: A3L02_01915.
6. dCDP <=> dCTP. ATP + dCDP <=> ADP + dCTP (R02326, EC 2.7.4.6). Catalysed by nucleoside-diphosphate kinase: A3L02_03300.
7. New starting compound: UDP <=> dUDP. dUDP + Thioredoxin disulfide + H2O <=> Thioredoxin + UDP (R02018, EC 1.17.4.1). Catalysed by ribonucleoside-diphosphate reductase alpha chain: A3L02_01915.
8. dUDP <=> dUTP. ATP + dUDP <=> ADP + dUTP (R02331, EC 2.7.4.6). Catalysed by nucleoside-diphosphate kinase: A3L02_03300.

## Reaction sequence 21 (genes listed for only part of it)
1. GTP <=> 2,5-Diamino-6-(5-phospho-D-ribosylamino)pyrimidin-4(3H)-one. GTP + 4 H2O <=> Formate + 2,5-Diamino-6-(5-phospho-D-ribosylamino)pyrimidin-4(3H)-one + 2 Orthophosphate (R00425, EC 3.5.4.25). Catalysed by 3,4-dihydroxy 2-butanone 4-phosphate synthase / GTP cyclohydrolase II: A3L02_01505.
2. 2,5-Diamino-6-(5-phospho-D-ribosylamino)pyrimidin-4(3H)-one <=> 5-Amino-6-(5'-phosphoribosylamino)uracil. 2,5-Diamino-6-(5-phospho-D-ribosylamino)pyrimidin-4(3H)-one + H2O <=> 5-Amino-6-(5'-phosphoribosylamino)uracil + Ammonia (R03459, EC 3.5.4.26). Catalysed by diaminohydroxyphosphoribosylaminopyrimidine deaminase / 5-amino-6-(5-phosphoribosylamino)uracil reductase: A3L02_01495.
3. 5-Amino-6-(5'-phosphoribosylamino)uracil <=> 5-Amino-6-(5'-phospho-D-ribitylamino)uracil. 5-Amino-6-(5'-phospho-D-ribitylamino)uracil + NADP+ <=> 5-Amino-6-(5'-phosphoribosylamino)uracil + NADPH + H+ (R03458, EC 1.1.1.193). Catalysed by diaminohydroxyphosphoribosylaminopyrimidine deaminase / 5-amino-6-(5-phosphoribosylamino)uracil reductase: A3L02_01495.
4. 5-Amino-6-(5'-phospho-D-ribitylamino)uracil <=> 5-Amino-6-(1-D-ribitylamino)uracil. Reaction R07280.
5. New starting compound: D-Ribulose 5-phosphate <=> L-3,4-Dihydroxybutan-2-one 4-phosphate. D-Ribulose 5-phosphate <=> L-3,4-Dihydroxybutan-2-one 4-phosphate + Formate (R07281, EC 4.1.99.12). Catalysed by 3,4-dihydroxy 2-butanone 4-phosphate synthase / GTP cyclohydrolase II: A3L02_01505.
6. 5-Amino-6-(1-D-ribitylamino)uracil + L-3,4-Dihydroxybutan-2-one 4-phosphate <=> 6,7-Dimethyl-8-(D-ribityl)lumazine. 5-Amino-6-(1-D-ribitylamino)uracil + L-3,4-Dihydroxybutan-2-one 4-phosphate <=> 6,7-Dimethyl-8-(D-ribityl)lumazine + 2 H2O + Orthophosphate (R04457, EC 2.5.1.78). Catalysed by 6,7-dimethyl-8-ribityllumazine synthase: ribH (A3L02_01510).

The pathway described above: Metabolic pathways - Thermococcus celer
KEGG pathway tce01100
Class: Pathway map
